One subsystem of Lactobacillus plantarum strain Lp813 (Tjmoutinho/Lactobacillus), a genome-scale metabolic model of Lactiplantibacillus plantarum: 7 reactions and 4 genes.
The model file names no subsystems; reactions are grouped by the subsystem or pathway that their identifiers have in BiGG, VMH, KEGG or MetaCyc, so a group may be only a fragment of its pathway.

1. D-erythrose 4-phosphate:NAD+ oxidoreductase, EC 1.2.1.72
   H2O + NAD + D-Erythrose4-phosphate → NADH + 2 H+ + 4-Phosphoerythronate  (cytosol)
   Genes: 1590_._485_._peg_._1317

2. ATP:pyridoxal 5'-phosphotransferase, EC 2.7.1.35
   ATP + Pyridoxal ⇌ ADP + Pyridoxal phosphate + H+  (cytosol)
   Genes: 1590_._485_._peg_._1758

3. O-Phospho-4-hydroxy-L-threonine phospho-lyase (adding water), EC 4.2.3.1
   H2O + 4-(Phosphonooxy)-threonine → Phosphate + 4-Hydroxy-L-threonine  (cytosol)
   Genes: 1590_._485_._peg_._2787

4. ATP:pyridoxine 5'-phosphotransferase, EC 2.7.1.-, 2.7.1.35
   ATP + Pyridoxol ⇌ ADP + H+ + Pyridoxine phosphate  (cytosol)
   Genes: 1590_._485_._peg_._1758

5. ATP:pyridoxal 5'-phosphotransferase, EC 2.7.1.35
   ATP + PM ⇌ ADP + H+ + Pyridoxamine phosphate  (cytosol)
   Genes: 1590_._485_._peg_._1758

6. O-Phospho-4-hydroxy-L-threonine:2-oxoglutarate aminotransferase, EC 2.6.1.52
   2-Oxoglutarate + 4-(Phosphonooxy)-threonine ⇌ L-Glutamate + 2-Oxo-3-hydroxy-4-phosphobutanoate  (cytosol)
   Genes: 1590_._485_._peg_._3466

7. Pyridoxal 5-phosphate synthase
   L-Glutamine + Glyceraldehyde3-phosphate + D-Ribulose5-phosphate → 3 H2O + Phosphate + Pyridoxal phosphate + L-Glutamate + H+  (cytosol)

Subsystem: Vitamin B6 metabolism